pyruvate fermentation to butanoate in an organism or community that the file does not name
Subsystem of L_lactis_NZ9000 (DriesClose/Validation-PaRMMoSaHN), a genome-scale metabolic model of an organism or community that the file does not name. It holds 4 reactions and 2 genes.

- 2 Acetyl-CoA <=> CoA + Acetoacetyl-CoA in the cytosol. Acetyl-CoA:acetyl-CoA C-acetyltransferase (EC 2.3.1.16, 2.3.1.9), encoded by KDHFCO_04870.
- Acetyl-CoA + Butyryl-CoA <=> CoA + 3-Oxohexanoyl-CoA in the cytosol. butanoyl-CoA:acetyl-CoA C-butanoyltransferase (EC 2.3.1.9, 2.3.1.16), encoded by KDHFCO_04870.
- H+ + CO2 + Acetyl-CoA + 2 Reducedferredoxin <=> Pyruvate + CoA + 2 Oxidizedferredoxin in the cytosol. pyruvate ferredoxin oxidoreductase (EC 1.2.7.1), no gene assigned.
- NAD + (2R)-3-hydroxy-2-methylpropanoate <=> H+ + NADH + (2S)-2-methyl-3-oxopropanoate in the cytosol. 3-Hydroxy-2-methylpropanoate:NAD+ oxidoreductase (EC 1.1.1.31), encoded by KDHFCO_12975.

Genes: KDHFCO_04870, KDHFCO_12975